One subsystem of AGORA2 Clostridium sp AT4, a genome-scale metabolic model of Clostridium sp AT4, version 2.01: 4 reactions and 6 genes.

reaction | equation | compartment | EC | gene rule | PMID
Acetoacetyl Coenzyme A:Acetate Coa-Transferase | Acetoacetate + ATP + Coenzyme A → Acetoacetyl-CoA + AMP + Diphosphate | cytosol | 6.2.1.16 | BN3656_RS14600 or BN3656_RS03445 | -
2-Oxobutanoate formate lyase | 2-Oxobutanoate + Coenzyme A → Formate + Propanoyl-CoA | cytosol | 2.3.1.54 | BN3656_RS01110 or BN3656_RS01105 | -
Propionyl-CoA carboxylase | ATP + Bicarbonate + Propanoyl-CoA → ADP + proton + (S)-methylmalonyl-CoA(5-) + hydrogenphosphate | cytosol | 6.4.1.3 | BN3656_RS04455 | -
Phosphate acetyltransferase | hydrogenphosphate + Propanoyl-CoA → Coenzyme A + Propanoyl phosphate | cytosol | 2.3.1.8 | BN3656_RS12355 | -

Genes: BN3656_RS14600, BN3656_RS03445, BN3656_RS01110, BN3656_RS01105, BN3656_RS04455, BN3656_RS12355

Subsystem: Propanoate metabolism